Organism: Caenorhabditis elegans
Category: Metabolic

## Description
A triglyceride (TG, triacylglycerol, TAG, or triacylglyceride) is an ester derived from glycerol and three fatty acids. Triglycerides are the main constituents of body fat in humans and other animals, as well as vegetable fat (Wikipedia). De novo biosynthesis of triglycerides is also known as the phosphatidic acid pathway. All membrane-localized enzymes are coloured dark green in the image. First, dihydroxyacetone phosphate (or glycerone phosphate) from glycolysis is used by the cytoplasmic enzyme glycerol-3-phosphate dehydrogenase [NAD(+)] to synthesize sn-glycerol 3-phosphate. Second, the mitochondrial outer membrane enzyme glycerol-3-phosphate acyltransferase esterifies an acyl-group to the sn-1 position of sn-glycerol 3-phosphate to form 1-acyl-sn-glycerol 3-phosphate (lysophosphatidic acid or LPA). The next three steps are localized to the endoplasmic reticulum membrane. The enzyme 1-acyl-sn-glycerol-3-phosphate acyltransferase converts LPA into phosphatidic acid (1,2-diacyl-sn-glycerol 3-phosphate) by esterifying an acyl-group to the sn-2 position of the glycerol backbone. Next, phosphatidate phosphatase catalyzes the conversion of phosphatidic acid into diacylglycerol. Last, the enzyme diacylglycerol O-acyltransferase synthesizes triacylglycerol from diacylglycerol and a fatty acyl-CoA.

## Proteins
Probable glycerol-3-phosphate dehydrogenase 2 (gpdh-2, P34517); O-acyltransferase (mboa-2, Q9NCE1); LiPIN (Mammalian lipodystrophy associated) homolog (lpin-1, Q9XXT5); Putative 1-acyl-sn-glycerol-3-phosphate acyltransferase acl-1 (acl-1, Q93841); Probable glycerol-3-phosphate acyltransferase, mitochondrial (acl-6, Q22949)

## Metabolites
Coenzyme A; DG(18:1(11Z)/20:0/0:0); Dihydroxyacetone phosphate; Eicosanoyl-CoA; Eicosatetraenoyl-CoA; Glycerol 3-phosphate; Hydrogen Ion; LPA(18:1(11Z)/0:0); NAD; NADH; PA(18:1(11Z)/20:0); Phosphate; TG(18:1(11Z)/20:0/20:4(8Z,11Z,14Z,17Z)); Water; cis-Vaccenoyl-CoA

## Reactions
1. NADH + Dihydroxyacetone phosphate + Hydrogen Ion => NAD + Glycerol 3-phosphate; enzyme: Glycerol-3-phosphate dehydrogenase [NAD(+)], cytoplasmic (gpdh-2)
2. Glycerol 3-phosphate + cis-Vaccenoyl-CoA => Coenzyme A + LPA(18:1(11Z)/0:0); enzyme: Probable glycerol-3-phosphate acyltransferase, mitochondrial (acl-6)
3. Transport: LPA(18:1(11Z)/0:0) [Mitochondrial Outer Membrane] => LPA(18:1(11Z)/0:0) [Endoplasmic Reticulum Membrane]
4. Eicosanoyl-CoA + LPA(18:1(11Z)/0:0) => Coenzyme A + PA(18:1(11Z)/20:0); enzyme: Putative 1-acyl-sn-glycerol-3-phosphate acyltransferase acl-1 (acl-1)
5. Water + PA(18:1(11Z)/20:0) => DG(18:1(11Z)/20:0/0:0) + Phosphate; enzyme: LiPIN (Mammalian lipodystrophy associated) homolog (lpin-1)
6. DG(18:1(11Z)/20:0/0:0) + Eicosatetraenoyl-CoA => Coenzyme A + TG(18:1(11Z)/20:0/20:4(8Z,11Z,14Z,17Z)); enzyme: O-acyltransferase (mboa-2)

## Linked pathways
Glycolysis via Dihydroxyacetone phosphate

Pathway: De Novo Triacylglycerol Biosynthesis TG(18:1(11Z)/20:0/20:4(8Z,11Z,14Z,17Z)) (SMP0086222, PW087241)